AGORA2 Haemophilus parainfluenzae HK262: Lysine metabolism
Organism: Haemophilus parainfluenzae HK262
10 reactions and 13 genes.
Reactions are grouped by the subsystem they have in other AGORA2 strains.

- N2-Acetyl-L-aminoadipyl-delta-phosphate + NADPH => N2-Acetyl-L-aminoadipate semialdehyde + NADP+ + phosphate in the cytoplasm. Lysine biosynthesis AAA pathway 2/AcetylCoA to Lysine, encoded by WP_005697064.1 or WP_005699012.1 or HMPREF1118_RS01110 or HMPREF1118_RS09710. MetaNetX MNXR22677.
- H2O + Lysopine + NADP+ <=> H+ + L-lysine + NADPH + Pyruvate in the cytoplasm. N2-(D-1-carboxylethyl)-L-lysine:NADP+ oxidoreductase (L-lysine-forming), encoded by HMPREF1118_RS05115 or WP_032804053.1.
- L-lysine <=> (3S)-3,6-Diaminohexanoate in the cytoplasm. Lysine 2,3-aminomutase (EC 5.4.3.2), encoded by HMPREF1118_RS05170. MetaNetX MNXR3345.
- L-Aspartate 4-semialdehyde + Pyruvate <=> 4-hydroxy-tetrahydrodipicolinate + H2O + H+ in the cytoplasm. 4-hydroxy-tetrahydrodipicolinate synthase, encoded by 1095745.3.1161.peg.
- 4-hydroxy-tetrahydrodipicolinate + H+ + NADH <=> H2O + NAD+ + 2,3,4,5-Tetrahydrodipicolinate in the cytoplasm. 4-hydroxy-tetrahydrodipicolinate reductase, encoded by 1095745.3.1808.peg.
- H2O + H+ + 2,3,4,5-Tetrahydrodipicolinate => L-2-Amino-6-oxopimelate in the cytoplasm. 2,3,4,5-Tetrahydrodipicolinate conversion to L-2-Amino-6-oxopimelate (spontaneous), no gene assigned.
- H2O + Succinyl-CoA + 2,3,4,5-Tetrahydrodipicolinate => CoA + N-Succinyl-2-L-amino-6-oxoheptanedioate in the cytoplasm. tetrahydrodipicolinate succinylase (EC 2.3.1.117), encoded by 1095745.3.1829.peg. MetaNetX MNXR5036.
- H2O + N6-Acetyl-LL-2,6-diaminoheptanedioate <=> LL-2,6-Diaminoheptanedioate + Acetate in the cytoplasm. N-acetyl-L,L-diaminopimelate deacetylase (EC 3.5.1.47), encoded by 1095745.3.1033_17.peg. MetaNetX MNXR6536.
- meso-2,6-Diaminoheptanedioate + H+ => CO2 + L-lysine in the cytoplasm. diaminopimelate decarboxylase (EC 4.1.1.20), encoded by 1095745.3.1809_22.peg. MetaNetX MNXR1430.
- H2O + N-Succinyl-LL-2,6-diaminoheptanedioate => LL-2,6-Diaminoheptanedioate + Succinate in the cytoplasm. succinyl-diaminopimelate desuccinylase (EC 3.5.1.18), encoded by 1095745.3.567.peg. MetaNetX MNXR4792.

Genes: 1095745.3.1808.peg, 1095745.3.1161.peg, WP_005697064.1, WP_005699012.1, HMPREF1118_RS01110, HMPREF1118_RS09710, HMPREF1118_RS05115, WP_032804053.1, 1095745.3.1033_17.peg, 1095745.3.1809_22.peg, HMPREF1118_RS05170, 1095745.3.567.peg, 1095745.3.1829.peg